cholesterol degradation to androstenedione II (cholesterol dehydrogenase) in an organism or community that the file does not name
Subsystem of R_intestinalis_L182 (cumbof/muODE), a genome-scale metabolic model of an organism or community that the file does not name. It holds 41 reactions and 2 genes.

1. Succinyl-CoA:acetyl-CoA C-acyltransferase, EC 2.3.1.16, 2.3.1.9
   CoA + 3-Oxoadipyl-CoA => Acetyl-CoA + Succinyl-CoA  (cytosol)
   Genes: LR027880_1_613

2. acetyl-CoA:propanoyl-CoA 2-C-acetyltransferase, EC 2.3.1.16, 2.3.1.9
   Acetyl-CoA + Propionyl-CoA <=> CoA + 2-Methylacetoacetyl-CoA  (cytosol)
   Genes: LR027880_1_613

3. butanoyl-CoA:acetyl-CoA C-butanoyltransferase, EC 2.3.1.16, 2.3.1.9
   Acetyl-CoA + Butyryl-CoA <=> CoA + 3-Oxohexanoyl-CoA  (cytosol)
   Genes: LR027880_1_613

4. (S)-Hydroxyhexanoyl-CoA:NAD+ oxidoreductase, EC 1.1.1.35
   NAD + (S)-Hydroxyhexanoyl-CoA <=> H+ + NADH + 3-Oxohexanoyl-CoA  (cytosol)
   Genes: LR027880_1_614

5. Octanoyl-CoA:acetyl-CoA C-acyltransferase, EC 2.3.1.16, 2.3.1.9
   Acetyl-CoA + Octanoyl-CoA <=> CoA + 3-Oxodecanoyl-CoA  (cytosol)
   Genes: LR027880_1_613

6. (S)-Hydroxydecanoyl-CoA:NAD+ oxidoreductase, EC 1.1.1.35
   NAD + (S)-Hydroxydecanoyl-CoA <=> H+ + NADH + 3-Oxodecanoyl-CoA  (cytosol)
   Genes: LR027880_1_614

7. myristoyl-CoA:acetylCoA C-myristoyltransferase, EC 2.3.1.16, 2.3.1.9
   Acetyl-CoA + Myristoyl-CoA <=> CoA + 3-Oxopalmitoyl-CoA  (cytosol)
   Genes: LR027880_1_613

8. (S)-3-Hydroxyhexadecanoyl-CoA:NAD+ oxidoreductase, EC 1.1.1.35
   NAD + (S)-3-Hydroxyhexadecanoyl-CoA <=> H+ + NADH + 3-Oxopalmitoyl-CoA  (cytosol)
   Genes: LR027880_1_614

9. Decanoyl-CoA:acetyl-CoA C-acyltransferase, EC 2.3.1.16, 2.3.1.9
   Acetyl-CoA + Decanoyl-CoA <=> CoA + 3-Oxododecanoyl-CoA  (cytosol)
   Genes: LR027880_1_613

10. (S)-3-Hydroxydodecanoyl-CoA:NAD+ oxidoreductase, EC 1.1.1.35
   NAD + (S)-3-Hydroxydodecanoyl-CoA <=> H+ + NADH + 3-Oxododecanoyl-CoA  (cytosol)
   Genes: LR027880_1_614

11. Hexanoyl-CoA:acetyl-CoA C-acyltransferase, EC 2.3.1.16, 2.3.1.9
   Acetyl-CoA + Hexanoyl-CoA <=> CoA + 3-Oxooctanoyl-CoA  (cytosol)
   Genes: LR027880_1_613

12. (S)-Hydroxyoctanoyl-CoA:NAD+ oxidoreductase, EC 1.1.1.35
   NAD + (S)-Hydroxyoctanoyl-CoA <=> H+ + NADH + 3-Oxooctanoyl-CoA  (cytosol)
   Genes: LR027880_1_614

13. rxn03796, EC 2.3.1.16, 2.3.1.9
   CoA + Benzoyl acetyl-CoA <=> H+ + Acetyl-CoA + Benzoyl-CoA  (cytosol)
   Genes: LR027880_1_613

14. Acyl-CoA:acetyl-CoA C-acyltransferase, EC 2.3.1.16, 2.3.1.9
   Acetyl-CoA + Acyl-CoA <=> CoA + 3-Oxoacyl-CoA  (cytosol)
   Genes: LR027880_1_613

15. (3S)-3-Hydroxyacyl-CoA:NAD+ oxidoreductase, EC 1.1.1.35
   NAD + (S)-3-Hydroxyacyl-CoA <=> H+ + NADH + 3-Oxoacyl-CoA  (cytosol)
   Genes: LR027880_1_614

16. Lauroyl-CoA:acetyl-CoA C-acyltransferase, EC 2.3.1.16, 2.3.1.9
   Acetyl-CoA + Lauroyl-CoA <=> CoA + 3-Oxotetradecanoyl-CoA  (cytosol)
   Genes: LR027880_1_613

17. (S)-3-Hydroxytetradecanoyl-CoA:NAD+ oxidoreductase, EC 1.1.1.35
   H+ + NADH + 3-Oxotetradecanoyl-CoA => NAD + (S)-3-Hydroxytetradecanoyl-CoA  (cytosol)
   Genes: LR027880_1_614

18. rxn07681, EC 2.3.1.16, 2.3.1.9
   Acetyl-CoA + OPC6-CoA <=> CoA + 3-Oxo-OPC8-CoA  (cytosol)
   Genes: LR027880_1_613

19. rxn07680, EC 1.1.1.35
   NAD + 3-Hydroxy-OPC8-CoA <=> H+ + NADH + 3-Oxo-OPC8-CoA  (cytosol)
   Genes: LR027880_1_614

20. rxn07685, EC 2.3.1.16, 2.3.1.9
   Acetyl-CoA + OPC4-CoA <=> CoA + 3-Oxo-OPC6-CoA  (cytosol)
   Genes: LR027880_1_613

21. rxn07684, EC 1.1.1.35
   NAD + 3-Hydroxy-OPC6-CoA <=> H+ + NADH + 3-Oxo-OPC6-CoA  (cytosol)
   Genes: LR027880_1_614

22. rxn07689, EC 2.3.1.16, 2.3.1.9
   Acetyl-CoA + (+)-7-Isojasmonic acid CoA <=> CoA + 3-Oxo-OPC4-CoA  (cytosol)
   Genes: LR027880_1_613

23. rxn07688, EC 1.1.1.35
   NAD + 3-Hydroxy-OPC4-CoA <=> H+ + NADH + 3-Oxo-OPC4-CoA  (cytosol)
   Genes: LR027880_1_614

24. rxn07727, EC 2.3.1.16, 2.3.1.9
   Acetyl-CoA + (4Z,7Z,10Z,13Z,16Z,19Z)-Docosahexaenoyl-CoA <=> CoA + (6Z,9Z,12Z,15Z,18Z,21Z)-3-Oxotetracosahexa-6,9,12,15,18,21-enoyl-CoA  (cytosol)
   Genes: LR027880_1_613

25. rxn07743, EC 2.3.1.16, 2.3.1.9
   Acetyl-CoA + (4Z,7Z,10Z,13Z,16Z)-Docosapentaenoyl-CoA <=> CoA + (6Z,9Z,12Z,15Z,18Z)-3-Oxotetracosapenta-6,9,12,15,18-enoyl-CoA  (cytosol)
   Genes: LR027880_1_613

26. 7-methyl-3-oxo-6-octenoyl-CoA:acetyl-CoA C-acyltransferase, EC 2.3.1.16, 2.3.1.9
   CoA + 7-Methyl-3-oxo-6-octenoyl-CoA <=> Acetyl-CoA + 5-Methylhex-4-enoyl-CoA  (cytosol)
   Genes: LR027880_1_613

27. 3-methylcrotonyl-CoA:acetyl-CoA C-acyltransferase, EC 2.3.1.16, 2.3.1.9
   CoA + 5-Methyl-3-oxo-4-hexenoyl-CoA <=> H+ + Acetyl-CoA + Dimethylacryloyl-CoA  (cytosol)
   Genes: LR027880_1_613

28. (S)-3-Hydroxybutanoyl-CoA:NAD+ oxidoreductase, EC 1.1.1.35
   NAD + (S)-3-Hydroxybutyryl-CoA <=> H+ + NADH + Acetoacetyl-CoA  (cytosol)
   Genes: LR027880_1_614

29. 3alpha,7alpha,24-trihydroxy-5beta-cholestanoyl-CoA:NAD+ oxidoreductase, EC 1.1.1.35
   NAD + 3alpha,7alpha,24-Trihydroxy-5beta-cholestanoyl-CoA <=> H+ + NADH + 3alpha,7alpha-Dihydroxy-5beta-24-oxocholestanoyl-CoA  (cytosol)
   Genes: LR027880_1_614

30. acetyl-CoA C-acyltransferase, putative / 3-ketoacyl-CoA thiolase, putative, EC 2.3.1.16, 2.3.1.9
   CoA + 3alpha,7alpha-Dihydroxy-5beta-24-oxocholestanoyl-CoA => Propionyl-CoA + Chenodeoxyglycocholoyl-CoA  (cytosol)
   Genes: LR027880_1_613

31. 3alpha,7alpha,12alpha-trihydroxy-5beta-cholanoyl-CoA:propanoyl-CoA C-acyltransferase, EC 2.3.1.176
   Propionyl-CoA + Choloyl-CoA <=> CoA + 3alpha,7alpha,12alpha-Trihydroxy-5beta-24-oxocholestanoyl-CoA  (cytosol)
   Genes: LR027880_1_613

32. 3alpha,7alpha,12alpha,24-tetrahydroxy-5beta-cholestanoyl-CoA:NAD+ oxidoreductase, EC 1.1.1.35
   NAD + 3alpha,7alpha,12alpha,24-Tetrahydroxy-5beta-cholestanoyl-CoA <=> H+ + NADH + 3alpha,7alpha,12alpha-Trihydroxy-5beta-24-oxocholestanoyl-CoA  (cytosol)
   Genes: LR027880_1_614

33. 3alpha,7alpha,12alpha,24-tetrahydroxy-5beta-cholestanoyl-CoA:NAD+ oxidoreductase, EC 1.1.1.35
   NAD + (24R,25R)-3alpha,7alpha,12alpha,24-Tetrahydroxy-5beta-cholestan-26- oyl-CoA <=> H+ + NADH + 3alpha,7alpha,12alpha-Trihydroxy-5beta-24-oxocholestanoyl-CoA  (cytosol)
   Genes: LR027880_1_614

34. 4,8,12-Trimethyltridecanoyl-CoA:propanoyl-CoA C2-4,8,12-trimethyltridecanoyltransferase, EC 2.3.1.176
   Propionyl-CoA + 4,8,12-Trimethyltridecanoyl-CoA <=> CoA + 3-Oxopristanoyl-CoA  (cytosol)
   Genes: LR027880_1_613

35. Propanoyl-CoA:acetyl-CoA C-acyltransferase, EC 2.3.1.176
   Propionyl-CoA + Chenodeoxycholoyl-CoA <=> CoA + 3alpha,7alpha-Dihydroxy-5beta-24-oxocholestanoyl-CoA  (cytosol)
   Genes: LR027880_1_613

36. (3S)-3-Hydroxyacyl-CoA:NAD+ oxidoreductase, EC 1.1.1.35
   NAD + (Hydroxymethylphenyl)succinyl-CoA <=> H+ + NADH + Benzoylsuccinyl-CoA  (cytosol)
   Genes: LR027880_1_614

37. (S)-3-hydroxyacyl-CoA:NAD+ oxidoreductase, EC 1.1.1.35
   H+ + NADH + 3-Oxoadipyl-CoA => NAD + (3S)-3-Hydroxyadipyl-CoA  (cytosol)
   Genes: LR027880_1_614

38. 3-hydroxy-5-methylhex-4-enoyl-CoA:NAD+ oxidoreductase, EC 1.1.1.35
   NAD + 3-Hydroxy-5-methylhex-4-enoyl-CoA <=> H+ + NADH + 5-Methyl-3-oxo-4-hexenoyl-CoA  (cytosol)
   Genes: LR027880_1_614

39. 3-hydroxyacyl-CoA dehydrogenase (3-oxooctadecanoyl-CoA), EC 1.1.1.35
   NAD + (S)-3-Hydroxyoctadecanoyl-CoA => H+ + NADH + 3-Oxostearoyl-CoA  (cytosol)
   Genes: LR027880_1_614

40. 3-ketoacyl-CoA thiolase, EC 2.3.1.16, 2.3.1.9
   CoA + 3-Oxostearoyl-CoA => H+ + Acetyl-CoA + Palmitoyl-CoA  (cytosol)
   Genes: LR027880_1_613

41. 3-Hydroxy-2-methylpropanoate:NAD+ oxidoreductase, EC 1.1.1.35
   NAD + (2R)-3-hydroxy-2-methylpropanoate <=> H+ + NADH + (2S)-2-methyl-3-oxopropanoate  (cytosol)
   Genes: LR027880_1_614